One subsystem of AGORA2 Staphylococcus aureus M0571, a genome-scale metabolic model of Staphylococcus aureus M0571, version 2.01: 14 reactions and 13 genes.

- D-ribulose 5-phosphate(2-) → 3,4-dihydroxy-2-butanone 4-phosphate + Formate + H+ in the cytosol. 3,4-Dihydroxy-2-butanone-4-phosphate synthase (EC 4.1.99.12), encoded by 1158536.3.110_6.peg.
- 4-(1-D-Ribitylamino)-5-aminouracil + 3,4-dihydroxy-2-butanone 4-phosphate → 6,7-Dimethyl-8-(1-D-ribityl)lumazine + 2 H2O + phosphate in the cytosol. riboflavin synthase (EC 2.5.1.9), encoded by 1158536.3.109_8.peg.
- 2 6,7-Dimethyl-8-(1-D-ribityl)lumazine → 4-(1-D-Ribitylamino)-5-aminouracil + Riboflavin in the cytosol. riboflavin synthase (EC 2.5.1.9), encoded by 1158536.3.111_10.peg.
- ATP + Riboflavin → ADP + FMN + H+ in the cytosol. Riboflavin Kinase (EC 2.7.1.26), encoded by 1158536.3.2294_17_19.peg.
- ATP + FMN + H+ → FAD + Diphosphate in the cytosol. FMN Adenylyltransferase (EC 2.7.7.2), encoded by 1158536.3.2294_17_19.peg.
- FMN + H+ + NADH → Reduced FMN + NAD+ in the cytosol. FMN reductase (EC 1.5.1.29), encoded by UIK_RS10950.
- 2,5-Diamino-6-(ribosylamino)-4-(3H)-pyrimidinone 5-phosphate + H2O + H+ → 5-Amino-6-(5-phosphoribosylamino)uracil + Ammonium in the cytosol. diaminohydroxyphosphoribosylaminopryrimidine deaminase (25drapp) (EC 3.5.4.26), encoded by 1158536.3.112_2_5.peg.
- 5-Amino-6-(5-phosphoribosylamino)uracil + H+ + NADPH → 5-Amino-6-(5-phosphoribitylamino)uracil + NADP+ in the cytosol. 5-amino-6-(5-phosphoribosylamino)uracil reductase (EC 1.1.1.193), encoded by 1158536.3.112_2_5.peg.
- 5-Amino-6-(5-phosphoribitylamino)uracil + H2O → 4-(1-D-Ribitylamino)-5-aminouracil + phosphate in the cytosol. pyrimidine phosphatase (EC 3.1.3.-), encoded by 1158536.3.1934.peg.
- 4 Fe2+ + 4 H+ + O2 → 4 Fe3+ + 2 H2O in the cytosol. Ferroxidase (EC 1.16.3.1), encoded by UIK_RS06540.
- GTP + 3 H2O → 2,5-Diamino-6-hydroxy-4-(5-phosphoribosylamino)-pyrimidine + Formate + 2 H+ + Diphosphate in the cytosol. GTP cyclohydrolase II (EC 3.5.4.25), encoded by 1158536.3.110_6.peg.
- 2,5-Diamino-6-hydroxy-4-(5-phosphoribosylamino)-pyrimidine + H2O + H+ → 5-Amino-6-(5-phosphoribosylamino)uracil + Ammonium in the cytosol. diaminohydroxyphosphoribosylaminopyrimidine deaminase (EC 3.5.4.26), encoded by UIK_RS04635 and UIK_RS04635.
- ATP + GTP → AMP + Guanosine 3-diphosphate 5-triphosphate + H+ in the cytosol. GTP diphosphokinase (EC 2.7.6.5), encoded by UIK_RS17765 or (UIK_RS08340 or UIK_RS14090).
- H2O + NMN → phosphate + N-Ribosylnicotinamide in the cytosol. 5-Nucleotidase (dTMP) (EC 3.1.3.35, 3.1.3.5, 3.1.3.89), encoded by UIK_RS09475.

Genes: 1158536.3.112_2_5.peg, 1158536.3.110_6.peg, UIK_RS04635, UIK_RS06540, 1158536.3.2294_17_19.peg, UIK_RS10950, UIK_RS17765, UIK_RS08340, UIK_RS14090, UIK_RS09475, 1158536.3.1934.peg, 1158536.3.109_8.peg, 1158536.3.111_10.peg

Subsystem: Vitamin B2 metabolism